A KEGG organism pathway
Organism: Francisella tularensis subsp. tularensis WY96-3418 (Prokaryotes > Bacteria > other Gammaproteobacteria > Francisella)
Projected from a reference pathway through KEGG orthologs, so not all of it need apply to this organism.

Reaction sequence 1 (genes listed for only part of it):
1. D-Glyceraldehyde 3-phosphate + Pyruvate <=> 1-Deoxy-D-xylulose 5-phosphate. Pyruvate + D-Glyceraldehyde 3-phosphate <=> 1-Deoxy-D-xylulose 5-phosphate + CO2 (R05636, EC 2.2.1.7). Catalysed by 1-deoxy-D-xylulose-5-phosphate synthase: dxs (FTW_0925).
2. 1-Deoxy-D-xylulose 5-phosphate => 2-C-Methyl-D-erythritol 4-phosphate. 2-C-Methyl-D-erythritol 4-phosphate + NADP+ <=> 1-Deoxy-D-xylulose 5-phosphate + NADPH + H+ (R05688, EC 1.1.1.267). Catalysed by 1-deoxy-D-xylulose-5-phosphate reductoisomerase: dxr (FTW_0352).
3. 2-C-Methyl-D-erythritol 4-phosphate => 4-(Cytidine 5'-diphospho)-2-C-methyl-D-erythritol. 2-C-Methyl-D-erythritol 4-phosphate + CTP <=> 4-(Cytidine 5'-diphospho)-2-C-methyl-D-erythritol + Diphosphate (R05633, EC 2.7.7.60). Catalysed by 2-C-methyl-D-erythritol 4-phosphate cytidylyltransferase: ispD (FTW_1530).
4. 4-(Cytidine 5'-diphospho)-2-C-methyl-D-erythritol => 2-Phospho-4-(cytidine 5'-diphospho)-2-C-methyl-D-erythritol. 4-(Cytidine 5'-diphospho)-2-C-methyl-D-erythritol + ATP <=> 2-Phospho-4-(cytidine 5'-diphospho)-2-C-methyl-D-erythritol + ADP (R05634, EC 2.7.1.148). Catalysed by 4-diphosphocytidyl-2-C-methyl-D-erythritol kinase: ispE (FTW_1830).
5. 2-Phospho-4-(cytidine 5'-diphospho)-2-C-methyl-D-erythritol => 2-C-Methyl-D-erythritol 2,4-cyclodiphosphate. 2-Phospho-4-(cytidine 5'-diphospho)-2-C-methyl-D-erythritol <=> 2-C-Methyl-D-erythritol 2,4-cyclodiphosphate + CMP (R05637, EC 4.6.1.12). Catalysed by 2-C-methyl-D-erythritol 2,4-cyclodiphosphate synthase: ispF (FTW_1161).
6. 2-C-Methyl-D-erythritol 2,4-cyclodiphosphate => 1-Hydroxy-2-methyl-2-butenyl 4-diphosphate. 2-C-Methyl-D-erythritol 2,4-cyclodiphosphate + 2 Reduced ferredoxin <=> 1-Hydroxy-2-methyl-2-butenyl 4-diphosphate + H2O + 2 Oxidized ferredoxin (R08689, EC 1.17.7.1). Catalysed by (E)-4-hydroxy-3-methylbut-2-enyl-diphosphate synthase: ispG (FTW_1121). Alternatively: 1-Hydroxy-2-methyl-2-butenyl 4-diphosphate + H2O + Oxidized flavodoxin <=> 2-C-Methyl-D-erythritol 2,4-cyclodiphosphate + Reduced flavodoxin (R10859, EC 1.17.7.3). Catalysed by (E)-4-hydroxy-3-methylbut-2-enyl-diphosphate synthase: ispG.
7. 1-Hydroxy-2-methyl-2-butenyl 4-diphosphate => Isopentenyl diphosphate. 1-Hydroxy-2-methyl-2-butenyl 4-diphosphate + 2 Reduced ferredoxin + 2 H+ <=> Isopentenyl diphosphate + 2 Oxidized ferredoxin + H2O (R05884, EC 1.17.7.4). Catalysed by 4-hydroxy-3-methylbut-2-en-1-yl diphosphate reductase: ispH (FTW_1353).
8. Isopentenyl diphosphate <=> Dimethylallyl diphosphate. Reaction R01123. No gene is listed for this step.

Reaction sequence 2 (genes listed for only part of it):
1. Dimethylallyl diphosphate + Isopentenyl diphosphate => Geranyl diphosphate. Dimethylallyl diphosphate + Isopentenyl diphosphate <=> Diphosphate + Geranyl diphosphate (R01658, EC 2.5.1.1). Catalysed by farnesyl diphosphate synthase: FTW_0365.
2. Geranyl diphosphate + Isopentenyl diphosphate => trans,trans-Farnesyl diphosphate. Geranyl diphosphate + Isopentenyl diphosphate <=> Diphosphate + trans,trans-Farnesyl diphosphate (R02003, EC 2.5.1.10). Catalysed by farnesyl diphosphate synthase: FTW_0365.
3. trans,trans-Farnesyl diphosphate + Isopentenyl diphosphate => Geranylgeranyl diphosphate. Reaction R02061. No gene is listed for this step.

Further reactions:
- 1-Hydroxy-2-methyl-2-butenyl 4-diphosphate => Dimethylallyl diphosphate. Dimethylallyl diphosphate + 2 Oxidized ferredoxin + H2O <=> 1-Hydroxy-2-methyl-2-butenyl 4-diphosphate + 2 Reduced ferredoxin + 2 H+ (R08210, EC 1.17.7.4). Catalysed by 4-hydroxy-3-methylbut-2-en-1-yl diphosphate reductase: ispH.
- trans,trans-Farnesyl diphosphate => di-trans,poly-cis-Undecaprenyl diphosphate. trans,trans-Farnesyl diphosphate + 8 Isopentenyl diphosphate <=> di-trans,poly-cis-Undecaprenyl diphosphate + 8 Diphosphate (R06447, EC 2.5.1.31). Catalysed by undecaprenyl diphosphate synthase: uppS (FTW_1765).
- trans,trans-Farnesyl diphosphate => all-trans-Octaprenyl diphosphate. trans,trans-Farnesyl diphosphate + 5 Isopentenyl diphosphate <=> all-trans-Octaprenyl diphosphate + 5 Diphosphate (R09248, EC 2.5.1.90). Catalysed by octaprenyl-diphosphate synthase: FTW_0953.

The pathway described above: Terpenoid backbone biosynthesis - Francisella tularensis subsp. tularensis WY96-3418
KEGG pathway ftw00900
Class: Metabolism > Metabolism of terpenoids and polyketides

Terpenoids, also known as isoprenoids, are a large class of natural products consisting of isoprene (C5) units. There are two biosynthetic pathways, the mevalonate pathway and the non-mevalonate pathway or the MEP/DOXP pathway, for the terpenoid building blocks: isopentenyl diphosphate (IPP) and dimethylallyl diphosphate (DMAPP). The action of prenyltransferases then generates higher-order building blocks: geranyl diphosphate (GPP), farsenyl diphosphate (FPP), and geranylgeranyl diphosphate (GGPP), which are the precursors of monoterpenoids (C10), sesquiterpenoids (C15), and diterpenoids (C20), respectively. Condensation of these building blocks gives rise to the precursors of sterols (C30) and carotenoids (C40). The MEP/DOXP pathway is absent in higher animals and fungi, but in green plants the MEP/DOXP and mevalonate pathways co-exist in separate cellular compartments. The MEP/DOXP pathway, operating in the plastids, is responsible for the formation of essential oil monoterpenes and linalyl acetate, some sesquiterpenes, diterpenes, and carotenoids and phytol. The mevalonate pathway, operating in the cytosol, gives rise to triterpenes, sterols, and most sesquiterpenes.
